Haemophilus_influenzae_Rd_KW20_SEED_model (yw595/SEED): Reactions with no subsystem (part 1 of 3)
Organism: Haemophilus influenzae Rd KW20
563 reactions and 224 genes.

reaction | equation | compartment | EC | gene rule | PMID
rxn05613: L-methionine S-oxide transport via ABC system | H2O [cytosol] + ATP [cytosol] + L-Methionine S-oxide [extracellular] -> ADP [cytosol] + Phosphate [cytosol] + H+ [cytosol] + L-Methionine S-oxide [cytosol] | several | - | peg.589 and peg.590 | -
rxn06077: L-methionine:oxidized-thioredoxin S-oxidoreductase | H2O + L-Methionine + trdox <-> L-Methionine S-oxide + trdrd | cytosol | 1.8.4.13 | peg.1388 | -
rxn05233: Ribonucleotide reductase: GDP | GDP + trdrd -> H2O + dGDP + trdox | cytosol | 1.17.4.1 | peg.1573 and peg.1574 | -
rxn01370: dGTP:uridine 5'-phosphotransferase | dGTP + Uridine <-> UMP + dGDP | cytosol | 2.7.1.48 | peg.123 | -
rxn01674: dCTP:uridine 5'-phosphotransferase | Uridine + dCTP <-> UMP + dCDP | cytosol | 2.7.1.48 | peg.123 | -
rxn01129: dATP:uridine 5'-phosphotransferase | dATP + Uridine <-> UMP + dADP | cytosol | 2.7.1.48 | peg.123 | -
rxn00119: ATP:nucleoside-phosphate phosphotransferase | ATP + UMP <-> ADP + UDP | cytosol | 2.7.4.4 | peg.1024 | -
rxn03903: UDPMurAc(oyl-L-Ala-D-gamma-Glu-L-Lys-D-Ala-D-Ala):undecaprenyl- | Undecaprenylphosphate + UDPMurAc(oyl-L-Ala-D-gamma-Glu-L-Lys-D-Ala-D-Ala) <-> UMP + MurAc(oyl-L-Ala-D-gamma-Glu-L-Lys-D-Ala-D-Ala)-diphospho- undecaprenol | cytosol | 2.7.8.13 | peg.1088 | -
rxn01516: dTTP:uridine 5'-phosphotransferase | Uridine + TTP <-> UMP + dTDP | cytosol | 2.7.1.48 | peg.123 | -
rxn00709: ATP:uridine 5'-phosphotransferase | ATP + Uridine <-> ADP + UMP | cytosol | 2.7.1.48 | peg.123 | -
rxn00715: ITP:uridine 5'-phosphotransferase | ITP + Uridine <-> IDP + UMP | cytosol | 2.7.1.48 | peg.123 | -
rxn00707: ITP:cytidine 5'-phosphotransferase | ITP + Cytidine <-> CMP + IDP | cytosol | 2.7.1.48 | (peg.1165) or (peg.1560) | -
rxn08040: UDP-N-acetylglucosamine:undecaprenylphosphate N-acetylglucosamine -1-phosphate transferase | UDP-N-acetylglucosamine + Undecaprenylphosphate <-> UMP + Undecaprenyl diphospho N-acetyl-glucosamine | cytosol | 2.7.8.33 | peg.1629 | -
rxn00713: GTP:uridine 5'-phosphotransferase | GTP + Uridine <-> GDP + UMP | cytosol | 2.7.1.48 | peg.123 | -
rxn00712: UTP:uridine 5'-phosphotransferase | UTP + Uridine <-> UDP + UMP | cytosol | 2.7.1.48 | peg.123 | -
rxn03904: UDPMurAc(oyl-L-Ala-D-gamma-Glu-L-Lys-D-Ala-D-Ala):undecaprenyl- | Undecaprenylphosphate + UDP-N-acetylmuramoyl-L-alanyl-D-glutamyl-6-carboxy-L-lysyl-D-alanyl- D-alanine <-> UMP + Undecaprenyl-diphospho-N-acetylmuramoyl-L-alanyl-D-glutamyl-meso-2-6-diaminopimeloyl-D-alanyl-D-alanine | cytosol | 2.7.8.13 | peg.1088 | -
rxn01679: dUTP:uridine 5'-phosphotransferase | Uridine + dUTP <-> UMP + dUDP | cytosol | 2.7.1.48 | peg.123 | -
rxn01706: dUTP:cytidine 5'-phosphotransferase | dUTP + Cytidine <-> CMP + dUDP | cytosol | 2.7.1.48 | peg.123 | -
rxn01517: ATP:dTMP phosphotransferase | ATP + dUMP <-> ADP + dUDP | cytosol | 2.7.4.4 | peg.1024 | -
rxn03408: UDP-N-acetylglucosamine-N-acetylmuramyl-(pentapeptide)pyrophosphoryl-undecaprenol N-acetylglucosamine transferase | UDP-N-acetylglucosamine + Undecaprenyl-diphospho-N-acetylmuramoyl-L-alanyl-D-glutamyl-meso-2-6-diaminopimeloyl-D-alanyl-D-alanine <-> UDP + Undecaprenyl-diphospho-N-acetylmuramoyl--N-acetylglucosamine-L-ala-D-glu-meso-2-6-diaminopimeloyl-D-ala-D-ala | cytosol | 2.4.1.227 | peg.1091 | -
rxn10199: Peptidoglycan subunit synthesis | Undecaprenyl-diphospho-N-acetylmuramoyl--N-acetylglucosamine-L-ala-D-glu-meso-2-6-diaminopimeloyl-D-ala-D-ala + Peptidoglycan polymer (n-1 subunits) <-> Bactoprenyl diphosphate + Peptidoglycan polymer (n subunits) | cytosol | - | (peg.1637) or (peg.414) | -
bio00211: Biomass | 34.7965 H2O + 40.1701 ATP + 0.00485437 NAD + 0.00485437 NADP + 0.00485437 CoA + 0.00485437 FAD + 0.00485437 Pyridoxal phosphate + 0.00485437 S-Adenosyl-L-methionine + 0.256013 L-Glutamate + 0.00485437 Mn2+ + 0.595803 Glycine + 0.00485437 Zn2+ + 0.500058 L-Alanine + 0.209101 GTP + 0.333546 L-Lysine + 0.234679 L-Aspartate + 0.00485437 GSH + 0.00485437 Sulfate + 0.288275 L-Arginine + 0.129877 CTP + 0.256013 L-Glutamine + 0.209702 L-Serine + 0.00485437 TPP + 0.00485437 Cu2+ + 0.149341 L-Methionine + 0.140267 UTP + 0.00485437 Ca2+ + 0.0551573 L-Tryptophan + 0.180562 L-Phenylalanine + 0.134251 L-Tyrosine + 0.0889802 L-Cysteine + 0.00485437 Tetrahydrofolate + 0.00485437 Cl- + 0.438657 L-Leucine + 0.0145327 dATP + 0.00485437 Putrescine + 0.0926226 L-Histidine + 0.215426 L-Proline + 0.234679 L-Asparagine + 0.00485437 Co2+ + 0.411598 L-Valine + 0.246647 L-Threonine + 0.00485437 10-Formyltetrahydrofolate + 0.00485437 K+ + 0.00485437 Riboflavin + 0.00896317 dGTP + 0.00485437 Mg_Mg + 0.00485437 Spermidine + 0.282551 L-Isoleucine + 0.00485437 5-Methyltetrahydrofolate + 0.00896317 dCTP + 0.0145327 TTP + 0.0290879 Bactoprenyl diphosphate + 0.00485437 Fe2+ + 0.00485437 fe3 + 0.00485437 ACP + 0.00485437 2-Demethylmenaquinone 8 + 0.0290879 core oligosaccharide lipid A + 0.020852 phosphatidylethanolamine dioctadecanoyl + 0.020852 Phosphatidylglycerol dioctadecanoyl + 0.0290879 Peptidoglycan polymer (n subunits) + 0.020852 Diisoheptadecanoylphosphatidylethanolamine + 0.020852 Dianteisoheptadecanoylphosphatidylethanolamine + 0.020852 Diisoheptadecanoylphosphatidylglycerol + 0.020852 Dianteisoheptadecanoylphosphatidylglycerol + Protein biosynthesis + DNA replication + RNA transcription -> 40 ADP + 39.9951 Phosphate + 0.602391 PPi + 40 H+ + Biomass + 0.00485437 apo-ACP + 0.0290879 Peptidoglycan polymer (n-1 subunits) | cytosol | - | UNIVERSAL | -
rxn06023: CoA:apo-[acyl-carrier-protein] pantetheinephosphotransferase | CoA + apo-ACP <-> Adenosine 3-5-bisphosphate + ACP | cytosol | 2.7.8.-, 2.7.8.7 | GAPFILLING | -
rxn05408: 2-methylpropionyl-CoA:[acyl-carrier-protein] transferase | Isobutyryl-CoA + ACP <-> CoA + isobutyryl-ACP | cytosol | 2.3.1.0 | peg.147 | -
rxn05409: 2-methylpropionyl-ACP:malonyl-[acyl-carrier-protein] C-acyltransferase (decarboxylating) | H+ + Malonyl-acyl-carrierprotein- + isobutyryl-ACP -> CO2 + ACP + 4-methyl-3-oxo-pentanoyl-ACP | cytosol | 2.3.1.0 | peg.148 | -
rxn05358: 2-methylbutanoyl-CoA:[acyl-carrier-protein] transferase | 2-Methylbutyryl-CoA + ACP <-> CoA + 2-methylbutyryl-ACP | cytosol | 2.3.1.0 | peg.147 | -
rxn05359: 4-methyl-3-oxo-hexanoyl-ACP:malonyl-[acyl-carrier-protein] C-acyltransferase (decarboxylating) | H+ + Malonyl-acyl-carrierprotein- + 2-methylbutyryl-ACP -> CO2 + ACP + 4-methyl-3-oxo-hexanoyl-ACP | cytosol | 2.3.1.0 | peg.148 | -
rxn05383: 3-methylbutanoyl-CoA:[acyl-carrier-protein] transferase | Isovaleryl-CoA + ACP <-> CoA + isovaleryl-ACP | cytosol | 2.3.1.0 | peg.147 | -
rxn05384: 3-methylbutanoyl-ACP:malonyl-[acyl-carrier-protein] C-acyltransferase (decarboxylating) | H+ + Malonyl-acyl-carrierprotein- + isovaleryl-ACP -> CO2 + ACP + 5-methyl-3-oxo-hexanoyl-ACP | cytosol | 2.3.1.0 | peg.148 | -
rxn05456: 14-methyl-pentadecanoyl-ACP:[acyl-carrier-protein] transferase | CoA + 14-methyl-pentadecanoyl-ACP <-> fa6coa + ACP | cytosol | 2.3.1.0 | peg.147 | -
rxn10219: isohexadecanoyl-1-acylglycerol-3-phosphate O-acyltransferase | fa6coa + 1-isohexadecanoyl-sn-glycerol 3-phosphate -> CoA + 1,2-diisohexadecanoyl-sn-glycerol 3-phosphate | cytosol | 2.3.1.51 | peg.702 | -
rxn10225: isohexadecanoyl-phosphatidate cytidylyltransferase | CTP + 1,2-diisohexadecanoyl-sn-glycerol 3-phosphate <-> PPi + CDP-1,2-diisohexadecanoylglycerol | cytosol | 2.7.7.41 | peg.885 | -
rxn10264: isohexadecanoyl-CDPdiacylglycerol:sn-glycerol-3-phosphate 3-phosphatidyltransferase | Glycerol-3-phosphate + CDP-1,2-diisohexadecanoylglycerol <-> CMP + Diisohexadecanoylphosphatidylglycerophosphate | cytosol | 2.7.8.5 | peg.117 | -
rxn10270: isohexadecanoyl-Phosphatidylglycerophosphate phosphohydrolase | H2O + Diisohexadecanoylphosphatidylglycerophosphate -> Phosphate + H+ + Diisohexadecanoylphosphatidylglycerol | cytosol | 3.1.3.27 | peg.1244 | -
rxn10231: isohexadecanoyl-CDPdiacylglycerol-serine O-phosphatidyltransferase | L-Serine + CDP-1,2-diisohexadecanoylglycerol -> CMP + H+ + Diisohexadecanoylphosphatidylserine | cytosol | 2.7.8.8 | peg.399 | -
rxn10237: isohexadecanoyl-phosphatidylserine decarboxylase | 2 H+ + Diisohexadecanoylphosphatidylserine <-> CO2 + Diisohexadecanoylphosphatidylethanolamine | cytosol | 4.1.1.65 | peg.151 | -
rxn10258: isohexadecanoyl-Diacylglycerol kinase | ATP + 1,2-Diisohexadecanoyl-sn-glycerol <-> ADP + 1,2-diisohexadecanoyl-sn-glycerol 3-phosphate | cytosol | 2.7.1.107 | peg.314 | -
rxn10210: isohexadecanoyl-glycerol-3-phosphate O-acyltransferase | Glycerol-3-phosphate + fa6coa -> CoA + 1-isohexadecanoyl-sn-glycerol 3-phosphate | cytosol | 2.3.1.15 | (peg.251) or (peg.716) | -
rxn05455: 12-methyl-tridecanoyl-ACP:[acyl-carrier-protein] transferase | CoA + 12-methyl-tridecanoyl-ACP <-> fa1coa + ACP | cytosol | 2.3.1.0 | peg.147 | -
rxn10207: isotetradecanoyl-glycerol-3-phosphate O-acyltransferase | Glycerol-3-phosphate + fa1coa -> CoA + 1-isotetradecanoyl-sn-glycerol 3-phosphate | cytosol | 2.3.1.15 | (peg.251) or (peg.716) | -
rxn10216: isotetradecanoyl-1-acylglycerol-3-phosphate O-acyltransferase | fa1coa + 1-isotetradecanoyl-sn-glycerol 3-phosphate -> CoA + 1,2-diisotetradecanoyl-sn-glycerol 3-phosphate | cytosol | 2.3.1.51 | peg.702 | -
rxn10255: isotetradecanoyl-Diacylglycerol kinase | ATP + 1,2-Diisotetradecanoyl-sn-glycerol <-> ADP + 1,2-diisotetradecanoyl-sn-glycerol 3-phosphate | cytosol | 2.7.1.107 | peg.314 | -
rxn10222: isotetradecanoyl-phosphatidate cytidylyltransferase | CTP + 1,2-diisotetradecanoyl-sn-glycerol 3-phosphate <-> PPi + CDP-1,2-diisotetradecanoylglycerol | cytosol | 2.7.7.41 | peg.885 | -
rxn10228: isotetradecanoyl-CDPdiacylglycerol-serine O-phosphatidyltransferase | L-Serine + CDP-1,2-diisotetradecanoylglycerol -> CMP + H+ + Diisotetradecanoylphosphatidylserine | cytosol | 2.7.8.8 | peg.399 | -
rxn10234: isotetradecanoyl-phosphatidylserine decarboxylase | 2 H+ + Diisotetradecanoylphosphatidylserine <-> CO2 + Diisotetradecanoylphosphatidylethanolamine | cytosol | 4.1.1.65 | peg.151 | -
rxn10261: isotetradecanoyl-CDPdiacylglycerol:sn-glycerol-3-phosphate 3-phosphatidyltransferase | Glycerol-3-phosphate + CDP-1,2-diisotetradecanoylglycerol <-> CMP + Diisotetradecanoylphosphatidylglycerophosphate | cytosol | 2.7.8.5 | peg.117 | -
rxn10267: isotetradecanoyl-Phosphatidylglycerophosphate phosphohydrolase | H2O + Diisotetradecanoylphosphatidylglycerophosphate -> Phosphate + H+ + Diisotetradecanoylphosphatidylglycerol | cytosol | 3.1.3.27 | peg.1244 | -
rxn05457: tetradecanoyl-ACP:[acyl-carrier-protein] transferase | CoA + Myristoyl-ACP <-> Myristoyl-CoA + ACP | cytosol | 2.3.1.1 | peg.147 | -
rxn10203: myristoyl-glycerol-3-phosphate O-acyltransferase | Glycerol-3-phosphate + Myristoyl-CoA -> CoA + 1-tetradecanoyl-sn-glycerol 3-phosphate | cytosol | 2.3.1.15 | (peg.251) or (peg.716) | -
rxn08797: Lysophospholipase L1 (2-acylglycerophosphotidate, n-C14:0) (periplasm) | H2O + 1-tetradecanoyl-sn-glycerol 3-phosphate <-> H+ + Glycerol-3-phosphate + Myristic acid | cytosol | 3.1.1.5 | peg.615 | -
rxn08548: glycerol-3-phosphate acyltransferase (C14:1) | Glycerol-3-phosphate + Tetradecenoyl-ACP -> ACP + 1-tetradec-7-enoyl-sn-glycerol 3-phosphate | cytosol | 2.3.1.15 | (peg.251) or (peg.716) | -
rxn05458: hexadecanoyl-ACP:[acyl-carrier-protein] transferase | CoA + hexadecanoyl-acp <-> Palmitoyl-CoA + ACP | cytosol | 2.3.1.2 | peg.147 | -
rxn10202: palmitoyl-glycerol-3-phosphate O-acyltransferase | Glycerol-3-phosphate + Palmitoyl-CoA -> CoA + 1-hexadecanoyl-sn-glycerol 3-phosphate | cytosol | 2.3.1.15 | (peg.251) or (peg.716) | -
rxn08799: Lysophospholipase L1 (2-acylglycerophosphotidate, n-C16:0) (periplasm) | H2O + 1-hexadecanoyl-sn-glycerol 3-phosphate <-> H+ + Glycerol-3-phosphate + Palmitate | cytosol | 3.1.1.5 | peg.615 | -
rxn08546: glycerol-3-phosphate acyltransferase (C12:0) | Glycerol-3-phosphate + Dodecanoyl-ACP -> ACP + 1-dodecanoyl-sn-glycerol 3-phosphate | cytosol | 2.3.1.15 | (peg.251) or (peg.716) | -
rxn05453: 13-methyl-tetra-decanoyl-ACP:[acyl-carrier-protein] transferase | CoA + 13-methyl-tetra-decanoyl-ACP <-> fa3coa + ACP | cytosol | 2.3.1.0 | peg.147 | -
rxn10217: isopentadecanoyl-1-acylglycerol-3-phosphate O-acyltransferase | fa3coa + 1-isopentadecanoyl-sn-glycerol 3-phosphate -> CoA + 1,2-diisopentadecanoyl-sn-glycerol 3-phosphate | cytosol | 2.3.1.51 | peg.702 | -
rxn10256: isopentadecanoyl-Diacylglycerol kinase | ATP + 1,2-Diisopentadecanoyl-sn-glycerol <-> ADP + 1,2-diisopentadecanoyl-sn-glycerol 3-phosphate | cytosol | 2.7.1.107 | peg.314 | -
rxn10223: isopentadecanoyl-phosphatidate cytidylyltransferase | CTP + 1,2-diisopentadecanoyl-sn-glycerol 3-phosphate <-> PPi + CDP-1,2-diisopentadecanoylglycerol | cytosol | 2.7.7.41 | peg.885 | -
rxn10262: isopentadecanoyl-CDPdiacylglycerol:sn-glycerol-3-phosphate 3-phosphatidyltransferase | Glycerol-3-phosphate + CDP-1,2-diisopentadecanoylglycerol <-> CMP + Diisopentadecanoylphosphatidylglycerophosphate | cytosol | 2.7.8.5 | peg.117 | -
rxn10268: isopentadecanoyl-Phosphatidylglycerophosphate phosphohydrolase | H2O + Diisopentadecanoylphosphatidylglycerophosphate -> Phosphate + H+ + Diisopentadecanoylphosphatidylglycerol | cytosol | 3.1.3.27 | peg.1244 | -
rxn10229: isopentadecanoyl-CDPdiacylglycerol-serine O-phosphatidyltransferase | L-Serine + CDP-1,2-diisopentadecanoylglycerol -> CMP + H+ + Diisopentadecanoylphosphatidylserine | cytosol | 2.7.8.8 | peg.399 | -
rxn10235: isopentadecanoyl-phosphatidylserine decarboxylase | 2 H+ + Diisopentadecanoylphosphatidylserine <-> CO2 + Diisopentadecanoylphosphatidylethanolamine | cytosol | 4.1.1.65 | peg.151 | -
rxn10208: isopentadecanoyl-glycerol-3-phosphate O-acyltransferase | Glycerol-3-phosphate + fa3coa -> CoA + 1-isopentadecanoyl-sn-glycerol 3-phosphate | cytosol | 2.3.1.15 | (peg.251) or (peg.716) | -
rxn05452: 14-methyl-hexa-decanoyl-ACP:[acyl-carrier-protein] transferase | CoA + 14-methyl-hexa-decanoyl-ACP <-> fa12coa + ACP | cytosol | 2.3.1.0 | peg.147 | -
rxn10215: anteisoheptadecanoyl-1-acylglycerol-3-phosphate O-acyltransferase | fa12coa + 1-anteisoheptadecanoyl-sn-glycerol 3-phosphate -> CoA + 1,2-dianteisoheptadecanoyl-sn-glycerol 3-phosphate | cytosol | 2.3.1.51 | peg.702 | -
rxn10254: anteisoheptadecanoyl-Diacylglycerol kinase | ATP + 1,2-Dianteisoheptadecanoyl-sn-glycerol <-> ADP + 1,2-dianteisoheptadecanoyl-sn-glycerol 3-phosphate | cytosol | 2.7.1.107 | peg.314 | -
rxn10221: anteisoheptadecanoyl-phosphatidate cytidylyltransferase | CTP + 1,2-dianteisoheptadecanoyl-sn-glycerol 3-phosphate <-> PPi + CDP-1,2-dianteisoheptadecanoylglycerol | cytosol | 2.7.7.41 | peg.885 | -
rxn10227: anteisoheptadecanoyl-CDPdiacylglycerol-serine O-phosphatidyltransferase | L-Serine + CDP-1,2-dianteisoheptadecanoylglycerol -> CMP + H+ + Dianteisoheptadecanoylphosphatidylserine | cytosol | 2.7.8.8 | peg.399 | -
rxn10233: anteisoheptadecanoyl-phosphatidylserine decarboxylase | 2 H+ + Dianteisoheptadecanoylphosphatidylserine <-> CO2 + Dianteisoheptadecanoylphosphatidylethanolamine | cytosol | 4.1.1.65 | peg.151 | -
rxn10260: anteisoheptadecanoyl-CDPdiacylglycerol:sn-glycerol-3-phosphate 3-phosphatidyltransferase | Glycerol-3-phosphate + CDP-1,2-dianteisoheptadecanoylglycerol <-> CMP + Dianteisoheptadecanoylphosphatidylglycerophosphate | cytosol | 2.7.8.5 | peg.117 | -
rxn10266: anteisoheptadecanoyl-Phosphatidylglycerophosphate phosphohydrolase | H2O + Dianteisoheptadecanoylphosphatidylglycerophosphate -> Phosphate + H+ + Dianteisoheptadecanoylphosphatidylglycerol | cytosol | 3.1.3.27 | peg.1244 | -
rxn10206: anteisoheptadecanoyl-glycerol-3-phosphate O-acyltransferase | Glycerol-3-phosphate + fa12coa -> CoA + 1-anteisoheptadecanoyl-sn-glycerol 3-phosphate | cytosol | 2.3.1.15 | (peg.251) or (peg.716) | -
rxn05451: 12-methyl-tetra-decanoyl-ACP:[acyl-carrier-protein] transferase | CoA + 12-methyl-tetra-decanoyl-ACP <-> fa4coa + ACP | cytosol | 2.3.1.0 | peg.147 | -
rxn10209: anteisopentadecanoyl-glycerol-3-phosphate O-acyltransferase | Glycerol-3-phosphate + fa4coa -> CoA + 1-anteisopentadecanoyl-sn-glycerol 3-phosphate | cytosol | 2.3.1.15 | (peg.251) or (peg.716) | -
rxn10218: anteisopentadecanoyl-1-acylglycerol-3-phosphate O-acyltransferase | fa4coa + 1-anteisopentadecanoyl-sn-glycerol 3-phosphate -> CoA + 1,2-dianteisopentadecanoyl-sn-glycerol 3-phosphate | cytosol | 2.3.1.51 | peg.702 | -
rxn10257: anteisopentadecanoyl-Diacylglycerol kinase | ATP + 1,2-Dianteisopentadecanoyl-sn-glycerol <-> ADP + 1,2-dianteisopentadecanoyl-sn-glycerol 3-phosphate | cytosol | 2.7.1.107 | peg.314 | -
rxn10224: anteisopentadecanoyl-phosphatidate cytidylyltransferase | CTP + 1,2-dianteisopentadecanoyl-sn-glycerol 3-phosphate <-> PPi + CDP-1,2-dianteisopentadecanoylglycerol | cytosol | 2.7.7.41 | peg.885 | -
rxn10230: anteisopentadecanoyl-CDPdiacylglycerol-serine O-phosphatidyltransferase | L-Serine + CDP-1,2-dianteisopentadecanoylglycerol -> CMP + H+ + Dianteisopentadecanoylphosphatidylserine | cytosol | 2.7.8.8 | peg.399 | -
rxn10236: anteisopentadecanoyl-phosphatidylserine decarboxylase | 2 H+ + Dianteisopentadecanoylphosphatidylserine <-> CO2 + Dianteisopentadecanoylphosphatidylethanolamine | cytosol | 4.1.1.65 | peg.151 | -
rxn10263: anteisopentadecanoyl-CDPdiacylglycerol:sn-glycerol-3-phosphate 3-phosphatidyltransferase | Glycerol-3-phosphate + CDP-1,2-dianteisopentadecanoylglycerol <-> CMP + Dianteisopentadecanoylphosphatidylglycerophosphate | cytosol | 2.7.8.5 | peg.117 | -
rxn10269: anteisopentadecanoyl-Phosphatidylglycerophosphate phosphohydrolase | H2O + Dianteisopentadecanoylphosphatidylglycerophosphate -> Phosphate + H+ + Dianteisopentadecanoylphosphatidylglycerol | cytosol | 3.1.3.27 | peg.1244 | -
rxn05454: 15-methyl-hexa-decanoyl-ACP:[acyl-carrier-protein] transferase | CoA + 15-methyl-hexa-decanoyl-ACP <-> fa11coa + ACP | cytosol | 2.3.1.0 | peg.147 | -
rxn10214: isoheptadecanoyl-1-acylglycerol-3-phosphate O-acyltransferase | fa11coa + 1-isoheptadecanoyl-sn-glycerol 3-phosphate -> CoA + 1,2-diisoheptadecanoyl-sn-glycerol 3-phosphate | cytosol | 2.3.1.51 | peg.702 | -
rxn10220: isoheptadecanoyl-phosphatidate cytidylyltransferase | CTP + 1,2-diisoheptadecanoyl-sn-glycerol 3-phosphate <-> PPi + CDP-1,2-diisoheptadecanoylglycerol | cytosol | 2.7.7.41 | peg.885 | -
rxn10259: isoheptadecanoyl-CDPdiacylglycerol:sn-glycerol-3-phosphate 3-phosphatidyltransferase | Glycerol-3-phosphate + CDP-1,2-diisoheptadecanoylglycerol <-> CMP + Diisoheptadecanoylphosphatidylglycerophosphate | cytosol | 2.7.8.5 | peg.117 | -
rxn10265: isoheptadecanoyl-Phosphatidylglycerophosphate phosphohydrolase | H2O + Diisoheptadecanoylphosphatidylglycerophosphate -> Phosphate + H+ + Diisoheptadecanoylphosphatidylglycerol | cytosol | 3.1.3.27 | peg.1244 | -
rxn10226: isoheptadecanoyl-CDPdiacylglycerol-serine O-phosphatidyltransferase | L-Serine + CDP-1,2-diisoheptadecanoylglycerol -> CMP + H+ + Diisoheptadecanoylphosphatidylserine | cytosol | 2.7.8.8 | peg.399 | -
rxn10232: isoheptadecanoyl-phosphatidylserine decarboxylase | 2 H+ + Diisoheptadecanoylphosphatidylserine <-> CO2 + Diisoheptadecanoylphosphatidylethanolamine | cytosol | 4.1.1.65 | peg.151 | -
rxn10253: isoheptadecanoyl-Diacylglycerol kinase | ATP + 1,2-Diisoheptadecanoyl-sn-glycerol <-> ADP + 1,2-diisoheptadecanoyl-sn-glycerol 3-phosphate | cytosol | 2.7.1.107 | peg.314 | -
rxn10205: isoheptadecanoyl-glycerol-3-phosphate O-acyltransferase | Glycerol-3-phosphate + fa11coa -> CoA + 1-isoheptadecanoyl-sn-glycerol 3-phosphate | cytosol | 2.3.1.15 | (peg.251) or (peg.716) | -
rxn05459: stearyl-ACP:[acyl-carrier-protein] transferase | CoA + Octodecanoyl-ACP <-> strcoa + ACP | cytosol | 2.3.1.3 | peg.147 | -
rxn10213: stearoyl-1-acylglycerol-3-phosphate O-acyltransferase | strcoa + 1-octadecanoyl-sn-glycerol 3-phosphate -> CoA + 1,2-dioctadecanoyl-sn-glycerol 3-phosphate | cytosol | 2.3.1.51 | peg.702 | -
rxn08311: CDP-diacylglycerol synthetase (n-C18:0) | CTP + 1,2-dioctadecanoyl-sn-glycerol 3-phosphate <-> PPi + CDP-1,2-dioctadecanoylglycerol | cytosol | 2.7.7.41 | peg.885 | -
rxn09113: Phosphatidylglycerol synthase (n-C18:0) | Glycerol-3-phosphate + CDP-1,2-dioctadecanoylglycerol <-> CMP + Phosphatidylglycerophosphate dioctadecanoyl | cytosol | 2.7.8.5 | peg.117 | -
rxn09106: phosphatidylglycerol phosphate phosphatase (n-C18:0) | H2O + Phosphatidylglycerophosphate dioctadecanoyl -> Phosphate + H+ + Phosphatidylglycerol dioctadecanoyl | cytosol | 3.1.3.27 | peg.1244 | -
rxn09210: Phosphatidylserine syntase (n-C18:0) | L-Serine + CDP-1,2-dioctadecanoylglycerol -> CMP + H+ + phosphatidylserine dioctadecanoyl | cytosol | 2.7.8.8 | peg.399 | -
rxn09202: Phosphatidylserine decarboxylase (n-C18:0) | 2 H+ + phosphatidylserine dioctadecanoyl <-> CO2 + phosphatidylethanolamine dioctadecanoyl | cytosol | 4.1.1.65 | peg.151 | -
rxn08299: diacylglycerol kinase (n-C18:0) | ATP + 1,2-Diacyl-sn-glycerol dioctadecanoyl <-> ADP + 1,2-dioctadecanoyl-sn-glycerol 3-phosphate | cytosol | 2.7.1.107 | peg.314 | -
rxn10204: stearoyl-glycerol-3-phosphate O-acyltransferase | Glycerol-3-phosphate + strcoa -> CoA + 1-octadecanoyl-sn-glycerol 3-phosphate | cytosol | 2.3.1.15 | (peg.251) or (peg.716) | -
rxn08088: 1-octadecanoyl-sn-glycerol 3-phosphate O-acyltransferase (n-C18:0) | Octadecanoyl-ACP + 1-octadecanoyl-sn-glycerol 3-phosphate -> ACP + 1,2-dioctadecanoyl-sn-glycerol 3-phosphate | cytosol | 2.3.1.51 | peg.702 | -
rxn08801: Lysophospholipase L1 (2-acylglycerophosphotidate, n-C18:0) (periplasm) | H2O + 1-octadecanoyl-sn-glycerol 3-phosphate <-> H+ + Glycerol-3-phosphate + ocdca | cytosol | 3.1.1.5 | peg.615 | -
rxn09112: Phosphatidylglycerol synthase (n-C16:1) | Glycerol-3-phosphate + CDP-1,2-dihexadec-9-enoylglycerol <-> CMP + Phosphatidylglycerophosphate dihexadec-9-enoyl | cytosol | 2.7.8.5 | peg.117 | -
rxn09105: phosphatidylglycerol phosphate phosphatase (n-C16:1) | H2O + Phosphatidylglycerophosphate dihexadec-9-enoyl -> Phosphate + H+ + Phosphatidylglycerol dihexadec-9-enoyl | cytosol | 3.1.3.27 | peg.1244 | -
rxn08800: Lysophospholipase L1 (2-acylglycerophosphotidate, n-C16:1) (periplasm) | H2O + 1-hexadec-9-enoyl-sn-glycerol 3-phosphate <-> H+ + Glycerol-3-phosphate + hexadecenoate | cytosol | 3.1.1.5 | peg.615 | -
rxn08823: Lysophospholipase L2 (2-acylglycerophosphotidate, n-C18:1) | H2O + 2-octadec-11-enoyl-sn-glycerol 3-phosphate <-> H+ + Glycerol-3-phosphate + octadecenoate | cytosol | 3.1.1.5 | peg.615 | -
rxn08819: Lysophospholipase L2 (2-acylglycerophosphotidate, n-C14:1) | H2O + 2-tetradec-7-enoyl-sn-glycerol 3-phosphate <-> H+ + Glycerol-3-phosphate + tetradecenoate | cytosol | 3.1.1.5 | peg.615 | -
rxn08551: glycerol-3-phosphate acyltransferase (C18:0) | Glycerol-3-phosphate + Octadecanoyl-ACP -> ACP + 1-octadecanoyl-sn-glycerol 3-phosphate | cytosol | 2.3.1.15 | (peg.251) or (peg.716) | -
rxn08547: glycerol-3-phosphate acyltransferase (C14:0) | Glycerol-3-phosphate + Myristoyl-ACP -> ACP + 1-tetradecanoyl-sn-glycerol 3-phosphate | cytosol | 2.3.1.15 | (peg.251) or (peg.716) | -
rxn08084: 1-tetradecanoyl-sn-glycerol 3-phosphate O-acyltransferase (n-C14:0) | Myristoyl-ACP + 1-tetradecanoyl-sn-glycerol 3-phosphate -> ACP + 1,2-ditetradecanoyl-sn-glycerol 3-phosphate | cytosol | 2.3.1.51 | peg.702 | -
rxn08307: CDP-diacylglycerol synthetase (n-C14:0) | CTP + 1,2-ditetradecanoyl-sn-glycerol 3-phosphate <-> PPi + CDP-1,2-ditetradecanoylglycerol | cytosol | 2.7.7.41 | peg.885 | -
rxn09206: Phosphatidylserine syntase (n-C14:0) | L-Serine + CDP-1,2-ditetradecanoylglycerol -> CMP + H+ + phosphatidylserine ditetradecanoyl | cytosol | 2.7.8.8 | peg.399 | -
rxn09198: Phosphatidylserine decarboxylase (n-C14:0) | 2 H+ + phosphatidylserine ditetradecanoyl <-> CO2 + phosphatidylethanolamine ditetradecanoyl | cytosol | 4.1.1.65 | peg.151 | -
rxn09109: Phosphatidylglycerol synthase (n-C14:0) | Glycerol-3-phosphate + CDP-1,2-ditetradecanoylglycerol <-> CMP + Phosphatidylglycerophosphate ditetradecanoyl | cytosol | 2.7.8.5 | peg.117 | -
rxn09102: phosphatidylglycerol phosphate phosphatase (n-C14:0) | H2O + Phosphatidylglycerophosphate ditetradecanoyl -> Phosphate + H+ + Phosphatidylglycerol ditetradecanoyl | cytosol | 3.1.3.27 | peg.1244 | -
rxn08295: diacylglycerol kinase (n-C14:0) | ATP + 1,2-Diacyl-sn-glycerol ditetradecanoyl <-> ADP + 1,2-ditetradecanoyl-sn-glycerol 3-phosphate | cytosol | 2.7.1.107 | peg.314 | -
rxn10212: myristoyl-1-acylglycerol-3-phosphate O-acyltransferase | Myristoyl-CoA + 1-tetradecanoyl-sn-glycerol 3-phosphate -> CoA + 1,2-ditetradecanoyl-sn-glycerol 3-phosphate | cytosol | 2.3.1.51 | peg.702 | -
rxn08669: Glycerophosphodiester phosphodiesterase (Glycerophosphoglycerol) | H2O + Glycerophosphoglycerol <-> Glycerol-3-phosphate + Glycerol | cytosol | 3.1.4.46 | peg.659 | -
rxn08818: Lysophospholipase L2 (2-acylglycerophosphotidate, n-C14:0) | H2O + 2-tetradecanoyl-sn-glycerol 3-phosphate <-> H+ + Glycerol-3-phosphate + Myristic acid | cytosol | 3.1.1.5 | peg.615 | -
rxn05578: glycerol-3-phosphate transport in via proton symport | H+ [extracellular] + Glycerol-3-phosphate [extracellular] <-> H+ [cytosol] + Glycerol-3-phosphate [cytosol] | several | - | peg.656 | -
rxn08558: glycerol-3-phosphate dehydrogenase (demethylmenaquinone-8) | Glycerol-3-phosphate + 2-Demethylmenaquinone 8 -> Glycerone-phosphate + 2-Demethylmenaquinol 8 | cytosol | 1.1.5.3, 1.1.99.5 | peg.653 and peg.654 and peg.655 | -
rxn01870: D-Fructose 1-phosphate D-glyceraldehyde-3-phosphate-lyase | D-fructose-1-phosphate <-> Glycerone-phosphate + D-Glyceraldehyde | cytosol | 4.1.2.13 | peg.495 | -
rxn00745: Phosphoenolpyruvate:glycerone phosphotransferase | Phosphoenolpyruvate + Glycerone <-> Pyruvate + Glycerone-phosphate | cytosol | 2.7.1.121 | peg.1626 and peg.1625 | -
rxn05226: Glucose-phosphotransferase (PTS) system | D-Glucose [extracellular] + Phosphoenolpyruvate [cytosol] <-> Pyruvate [cytosol] + D-glucose-6-phosphate [cytosol] | several | - | peg.1624 and peg.1626 and peg.1625 | -
rxn05560: D-fructose transport via PEP:Pyr PTS | Phosphoenolpyruvate [cytosol] + D-Fructose [extracellular] <-> Pyruvate [cytosol] + D-fructose-1-phosphate [cytosol] | several | - | peg.420 and peg.422 and peg.1626 and peg.1625 | -
rxn08783: D-lactate dehydrogenase | D-Lactate + Ubiquinone-8 <-> Pyruvate + Ubiquinol-8 | cytosol | 1.1.-.-, 1.1.2.4, 1.1.5.- | peg.1563 | -
rxn08792: L-Lactate dehydrogenase (ubiquinone) | L-Lactate + Ubiquinone-8 <-> Pyruvate + Ubiquinol-8 | cytosol | 1.1.2.3 | peg.1652 | -
rxn00272: L-Alanine:glyoxylate aminotransferase | L-Alanine + Glyoxalate <-> Pyruvate + Glycine | cytosol | 2.6.1.44 | GAPFILLING | -
rxn05607: maltose transport via PEP:Pyr PTS | Phosphoenolpyruvate [cytosol] + Maltose [extracellular] <-> Pyruvate [cytosol] + maltose-6-phosphate [cytosol] | several | - | peg.1626 and peg.1625 | -
rxn05485: N-Acetyl-D-glucosamine transport via PEP:Pyr PTS | Phosphoenolpyruvate [cytosol] + N-Acetyl-D-glucosamine [extracellular] <-> Pyruvate [cytosol] + N-Acetyl-D-glucosamine 6-phosphate [cytosol] | several | - | peg.1626 and peg.1625 | -
rxn05567: Galactitol transport via PEP:Pyr PTS | Phosphoenolpyruvate [cytosol] + Dulcose [extracellular] <-> Pyruvate [cytosol] + Galactitol 1-phosphate [cytosol] | several | - | peg.1626 and peg.1625 | -
rxn10175: Fructose transport via PEP:Pyr PTS (f6p generating) | Phosphoenolpyruvate [cytosol] + D-Fructose [extracellular] <-> Pyruvate [cytosol] + D-fructose-6-phosphate [cytosol] | several | - | peg.1626 and peg.1625 | -
rxn05610: D-mannose transport via PEP:Pyr PTS | Phosphoenolpyruvate [cytosol] + D-Mannose [extracellular] <-> Pyruvate [cytosol] + D-mannose-6-phosphate [cytosol] | several | - | peg.1626 and peg.1625 | -
rxn05569: D-glucosamine transport via PEP:Pyr PTS | Phosphoenolpyruvate [cytosol] + GLUM [extracellular] <-> Pyruvate [cytosol] + D-Glucosamine phosphate [cytosol] | several | - | peg.1626 and peg.1625 | -
rxn10183: N-acetyl-D-mannosamine transport via PTS | Phosphoenolpyruvate [cytosol] + N-Acetyl-D-mannosamine [extracellular] <-> Pyruvate [cytosol] + N-Acetylmannosamine 6-phosphate [cytosol] | several | - | peg.1626 and peg.1625 | -
rxn05617: mannitol transport via PEP:Pyr PTS | Phosphoenolpyruvate [cytosol] + D-Mannitol [extracellular] <-> Pyruvate [cytosol] + D-mannitol-1-phosphate [cytosol] | several | - | peg.1626 and peg.1625 | -
rxn05655: sucrose transport via PEP:Pyr PTS | Phosphoenolpyruvate [cytosol] + Sucrose [extracellular] <-> Pyruvate [cytosol] + 6-Phosphosucrose [cytosol] | several | - | peg.1626 and peg.1625 | -
rxn02005: trehalose transport via PEP:Pyr PTS | Phosphoenolpyruvate [cytosol] + TRHL [extracellular] <-> Pyruvate [cytosol] + Trehalose 6-phosphate [cytosol] | several | 2.7.1.69 | peg.1626 and peg.1625 | -
rxn10184: D-sorbitol transport via PEP:Pyr PTS | Phosphoenolpyruvate [cytosol] + Sorbitol [extracellular] <-> Pyruvate [cytosol] + Sorbitol 6-phosphate [cytosol] | several | - | peg.1626 and peg.1625 | -
rxn12847: Gly-Try aminopeptidase | H2O + Gly-Tyr <-> Glycine + L-Tyrosine | cytosol | 3.4.11.2 | (peg.1530) or (peg.1618) or (peg.1634) or (peg.645) | -
rxn12846: Gly-Phe aminopeptidase | H2O + Gly-Phe <-> Glycine + L-Phenylalanine | cytosol | 3.4.11.2 | (peg.1530) or (peg.1618) or (peg.1634) or (peg.645) | -
rxn12637: aminopeptidase | H2O + gly-asp-L <-> Glycine + L-Aspartate | cytosol | 3.4.13.18 | (peg.1530) or (peg.1618) or (peg.1634) or (peg.645) | -
rxn12845: Gly-Leu aminopeptidase | H2O + Gly-Leu <-> Glycine + L-Leucine | cytosol | 3.4.11.2 | (peg.1530) or (peg.1618) or (peg.1634) or (peg.645) | -
rxn12635: aminopeptidase | H2O + Gly-Met <-> Glycine + L-Methionine | cytosol | 3.4.13.18 | (peg.1530) or (peg.1618) or (peg.1634) or (peg.645) | -
rxn12844: Gly-Cys aminopeptidase | H2O + Gly-Cys <-> Glycine + L-Cysteine | cytosol | 3.4.11.2 | (peg.1530) or (peg.1618) or (peg.1634) or (peg.645) | -
rxn12634: aminopeptidase | H2O + gly-glu-L <-> L-Glutamate + Glycine | cytosol | - | (peg.1530) or (peg.1618) or (peg.1634) or (peg.645) | -
rxn05297: GLUt2 | L-Glutamate [extracellular] + H+ [extracellular] <-> L-Glutamate [cytosol] + H+ [cytosol] | several | - | peg.1107 | -
rxn05298: GLUt4i | L-Glutamate [extracellular] + Na+_Na [extracellular] <-> L-Glutamate [cytosol] + Na+_Na [cytosol] | several | - | (peg.1107) or (peg.1457) | -
rxn12640: aminopeptidase | H2O + ala-L-glu-L <-> L-Glutamate + L-Alanine | cytosol | - | (peg.1530) or (peg.1618) or (peg.1634) or (peg.645) | -
rxn02339: 4-Hydroxy-L-glutamate:2-oxoglutarate aminotransferase | 2-Oxoglutarate + 4-Hydroxy-L-glutamate <-> L-Glutamate + 4-Hydroxy-2-oxoglutarate | cytosol | 2.6.1.23 | peg.1533 | -
rxn01210: 10-Formyltetrahydrofolate:L-glutamate ligase (ADP-forming) | ATP + L-Glutamate + 10-Formyltetrahydrofolate -> ADP + Phosphate + H+ + 10-Formyl-THF-L-glutamate | cytosol | 6.3.2.12 | peg.1206 | -
rxn00350: glutathione hydralase (periplasmic) | H2O + GSH <-> L-Glutamate + Cys-Gly | cytosol | 2.3.2.2 | GAPFILLING | -
rxn03087: N-Succinyl-L-2,6-diaminoheptanedioate:2-ocoglytarate | 2-Oxoglutarate + N-Succinyl-L-2,6-diaminopimelate <-> L-Glutamate + N-Succinyl-L-2-amino-6-oxopimelate | cytosol | 2.6.1.17 | GAPFILLING | -
rxn00650: membrane alanyl aminopeptidase | H2O + Cys-Gly <-> Glycine + L-Cysteine | cytosol | 3.4.11.2 | (peg.1530) or (peg.1618) or (peg.1634) or (peg.645) | -
rxn12641: aminopeptidase | H2O + L-alanylglycine <-> Glycine + L-Alanine | cytosol | 3.4.13.18 | (peg.1530) or (peg.1618) or (peg.1634) or (peg.645) | -
rxn12646: aminopeptidase | H2O + Gly-Gln <-> Glycine + L-Glutamine | cytosol | 3.4.13.18 | (peg.1530) or (peg.1618) or (peg.1634) or (peg.645) | -
rxn12645: aminopeptidase | H2O + gly-asn-L <-> Glycine + L-Asparagine | cytosol | - | (peg.1530) or (peg.1618) or (peg.1634) or (peg.645) | -
rxn12639: aminopeptidase | H2O + Ala-Gln <-> L-Alanine + L-Glutamine | cytosol | 3.4.13.18 | (peg.1530) or (peg.1618) or (peg.1634) or (peg.645) | -
rxn12636: aminopeptidase | H2O + H+ + met-L-ala-L <-> L-Alanine + L-Methionine | cytosol | - | (peg.1530) or (peg.1618) or (peg.1634) or (peg.645) | -
rxn12644: aminopeptidase | H2O + ala-L-Thr-L <-> L-Alanine + L-Threonine | cytosol | - | (peg.1530) or (peg.1618) or (peg.1634) or (peg.645) | -
rxn12643: aminopeptidase | H2O + Ala-Leu <-> L-Alanine + L-Leucine | cytosol | 3.4.13.18 | (peg.1530) or (peg.1618) or (peg.1634) or (peg.645) | -
rxn12642: aminopeptidase | H2O + Ala-His <-> L-Alanine + L-Histidine | cytosol | 3.4.13.18 | (peg.1530) or (peg.1618) or (peg.1634) or (peg.645) | -
rxn02875: N-Acetylmuramoyl-Ala amidohydrolase | H2O + N-Acetylmuramoyl-Ala <-> L-Alanine + N-Acetyl-D-muramoate | cytosol | 3.5.1.28 | peg.1422 | -
rxn12633: aminopeptidase | H2O + ala-L-asp-L <-> L-Alanine + L-Aspartate | cytosol | 3.4.13.18 | (peg.1530) or (peg.1618) or (peg.1634) or (peg.645) | -
rxn02286: UDP-N-acetylmuramate:L-alanine ligase (ADP-forming) | ATP + L-Alanine + UDP-MurNAc -> ADP + Phosphate + H+ + UDP-N-acetylmuramoyl-L-alanine | cytosol | 6.3.2.8 | peg.1092 | -
rxn02008: UDP-N-acetylmuramoyl-L-alanine:D-glutamate ligase(ADP-forming) | ATP + D-Glutamate + UDP-N-acetylmuramoyl-L-alanine -> ADP + Phosphate + H+ + UDP-N-acetylmuramoyl-L-alanyl-D-glutamate | cytosol | 6.3.2.9 | peg.1089 | -
rxn05243: Branched chain amino acid:H+ symporter (Leucine) | H+ [extracellular] + L-Leucine [extracellular] <-> H+ [cytosol] + L-Leucine [cytosol] | several | - | peg.216 | -
rxn00693: 5-Methyltetrahydrofolate:L-homocysteine S-methyltransferase | Homocysteine + 5-Methyltetrahydrofolate <-> L-Methionine + Tetrahydrofolate | cytosol | 2.1.1.14 | GAPFILLING | -
rxn00566: L-Cysteine L-homocysteine-lyase (deaminating) | H2O + L-Cysteine -> NH3 + Pyruvate + H2S | cytosol | 4.4.1.1 | peg.116 | -
rxn09310: thiazole phosphate synthesis | ATP + L-Tyrosine + L-Cysteine + 1-deoxy-D-xylulose5-phosphate -> H2O + CO2 + PPi + AMP + L-Alanine + 4-Methyl-5--2-phosphoethyl-thiazole + 4-Hydroxy-benzylalcohol | cytosol | - | (peg.1234) or (peg.1278) or (peg.352) | -
rxn10180: Pantothenate sodium symporter | PAN [extracellular] + Na+_Na [extracellular] <-> PAN [cytosol] + Na+_Na [cytosol] | several | - | peg.941 | -
rxn05209: Proton sodium antiport | H+ [cytosol] + Na+_Na [extracellular] <-> H+ [extracellular] + Na+_Na [cytosol] | several | - | (peg.1064 and peg.1506) or (peg.1064 and peg.401) or (peg.215) | -
rxn05221: Na+:proline symport | L-Proline [extracellular] + Na+_Na [extracellular] <-> L-Proline [cytosol] + Na+_Na [cytosol] | several | - | peg.1288 | -
rxn05301: TYRt6 | H+ [extracellular] + L-Tyrosine [extracellular] <-> H+ [cytosol] + L-Tyrosine [cytosol] | several | 2.A.3.1.- | peg.450 and peg.499 | -
rxn01977: alpha-D-Glucose 6-phosphate ketol-isomerase | D-glucose-6-phosphate <-> beta-D-Glucose 6-phosphate | cytosol | 5.1.3.15 | peg.1498 | -
rxn00704: alpha-D-Glucose 1-phosphate 1,6-phosphomutase | Glucose-1-phosphate <-> D-glucose-6-phosphate | cytosol | 5.4.2.5 | GAPFILLING | -
rxn08528: fumarate reductase | Fumarate + 2-Demethylmenaquinol 8 <-> Succinate + 2-Demethylmenaquinone 8 | cytosol | 1.3.99.1 | peg.800 and peg.801 and peg.802 and peg.803 | -
rxn04713 | Succinyl-CoA + Naphthyl-2-methyl-succinic acid <-> Succinate + Naphthyl-2-methyl-succinyl-CoA | cytosol | 2.8.3.- | peg.741 and peg.742 | -
rxn08527: fumarate reductase | Fumarate + Menaquinol 8 <-> Succinate + Menaquinone 8 | cytosol | 1.3.99.1 | peg.800 and peg.801 and peg.802 and peg.803 | -
rxn05654: succinate transporter in/out via proton symport | Succinate [extracellular] + H+ [extracellular] <-> Succinate [cytosol] + H+ [cytosol] | several | 2.A.56.-.- | peg.51 | -
rxn09272: succinate dehydrogenase (irreversible) | Succinate + Ubiquinone-8 <-> Fumarate + Ubiquinol-8 | cytosol | 1.3.99.1 | peg.800 and peg.801 and peg.802 and peg.803 | -
rxn05561: fumarate transport in/out via proton symport | H+ [extracellular] + Fumarate [extracellular] <-> H+ [cytosol] + Fumarate [cytosol] | several | 2.A.56.-.- | peg.51 | -
rxn08793: L-Lactate dehydrogenase (menaquinone) | L-Lactate + Menaquinone 8 -> Pyruvate + Menaquinol 8 | cytosol | 1.1.2.3 | peg.1652 | -
rxn10127: Trimethylamine N-oxide reductase (menaquinol 8) | H+ [extracellular] + (CH3)3NO [extracellular] + Menaquinol 8 [cytosol] <-> H2O [extracellular] + (CH3)3N [extracellular] + Menaquinone 8 [cytosol] | several | - | peg.613 and peg.614 | -
rxn10128: Trimethylamine N-oxide reductase (demethylmenaquinol 8) | H+ [extracellular] + (CH3)3NO [extracellular] + 2-Demethylmenaquinol 8 [cytosol] <-> H2O [extracellular] + (CH3)3N [extracellular] + 2-Demethylmenaquinone 8 [cytosol] | several | - | peg.613 and peg.614 | -